One subsystem of 657318.4 (emmamglass/PATHGENN), a genome-scale metabolic model of Agathobacter rectalis DSM 17629: 22 reactions and 26 genes.
The model file names no subsystems; reactions are grouped by the subsystem or pathway that their identifiers have in BiGG, VMH, KEGG or MetaCyc, so a group may be only a fragment of its pathway.
The model names genes by KEGG entries, such as ert:EUR_23330. These are probably homologs, not this organism's own genes.

reaction | equation | compartment | EC | gene rule | PMID
Lactose galactohydrolase | beta-Lactose + H2O <-> beta D-Galactose + ALPHA-D-GLUCOSE | cytosol | 3.2.1.108 | ert:EUR_23330 or lacs:H4075_15315 or ert:EUR_16880 or ert:EUR_16870 or fmg:HYN48_03960 or ert:EUR_16730 | -
Sucrose Alpha-Glucohydrolase | H2O + Sucrose <-> D-Fructose + ALPHA-D-GLUCOSE | cytosol | 3.2.1.10, 3.2.1.20, 3.2.1.26 | ert:EUR_19480 or cbe:Cbei_0735 or ert:EUR_31800 or eav:EH197_20045 or gwc:GWCH70_0704 or ert:EUR_31590 or ert:EUR_01450 or ere:EUBREC_3678 | -
Stachyose Fructohydrolase | Stachyose + H2O <-> Manninotriose + D-Fructose | cytosol | 3.2.1.26 | ert:EUR_31800 or eav:EH197_20045 or ert:EUR_31590 | -
Raffinose Fructohydrolase | Melitose + H2O <-> Melibiose + D-Fructose | cytosol | 3.2.1.26 | ert:EUR_31800 or eav:EH197_20045 or ert:EUR_31590 | -
Melibiose Galactohydrolase | H2O + Melibiose <-> alpha-D-Galactose + ALPHA-D-GLUCOSE | cytosol | 3.2.1.22 | ert:EUR_01350 | -
R06070 | H2O + Melitose <-> Sucrose + alpha-D-Galactose | cytosol | 3.2.1.-, 3.2.1.22 | ert:EUR_01350 | -
R03634 | H2O + Stachyose <-> Melitose + alpha-D-Galactose | cytosol | 3.2.1.22 | ert:EUR_01350 | -
Manninotriose Galactohydrolase | H2O + Manninotriose <-> Galactose + Melibiose | cytosol | 3.2.1.22 | ert:EUR_01350 | -
Galactosylglycerol Galactohydrolase | Galactosylglycerol + H2O <-> Glycerol + Galactose | cytosol | 3.2.1.22 | ert:EUR_01350 | -
Melibiitol Galactohydrolase | Melibiitol + H2O <-> Galactose + Sorbitol | cytosol | 3.2.1.22 | ert:EUR_01350 | -
Epimelibiose Galactohydrolase | Epimelibiose + H2O <-> D-Mannose + Galactose | cytosol | 3.2.1.22 | ert:EUR_01350 | -
3-O-Alpha-D-Galactosyl-1D-Myo-Inositol Galactohydrolase | Galactinol + H2O <-> L-Inositol + Galactose | cytosol | 3.2.1.22 | ert:EUR_01350 | -
ATP:D-galactose 1-phosphotransferase | ATP + Galactose <-> ADP + H+ + D-Galactose 1-phosphate | cytosol | 2.7.1.6 | ere:EUBREC_1387 | -
UDPglucose:alpha-D-galactose-1-phosphate uridylyltransferase | D-Galactose 1-phosphate + UDP-glucose <-> UDP-galactose + Glucose-1-phosphate | cytosol | 2.7.7.12 | ert:EUR_23360 | -
4-epimerase | UDP-glucose <-> UDP-galactose | cytosol | 5.1.3.2 | ere:EUBREC_1949 | -
UDP-D-galactopyranose furanomutase | UDP-galactose <-> UDP-D-galacto-1,4-furanose | cytosol | 5.4.99.9 | ert:EUR_25100 | -
CTP:D-Tagatose 6-phosphate 1-phosphotransferase | CTP + D-Tagatose 6-phosphate <-> CDP + D-Tagatose 1,6-biphosphate + H+ | cytosol | 2.7.1.11 | ert:EUR_20890 | -
ITP:D-Tagatose 6-phosphate 1-phosphotransferase | ITP + D-Tagatose 6-phosphate <-> IDP + H+ + D-Tagatose 1,6-biphosphate | cytosol | 2.7.1.11 | ert:EUR_20890 | -
UTP:D-Tagatose 6-phosphate 1-phosphotransferase | UTP + D-Tagatose 6-phosphate <-> UDP + H+ + D-Tagatose 1,6-biphosphate | cytosol | 2.7.1.11 | ert:EUR_20890 | -
ATP:D-tagatose-6-phosphate 1-phosphotransferase | ATP + D-Tagatose 6-phosphate <-> ADP + H+ + D-Tagatose 1,6-biphosphate | cytosol | 2.7.1.11, 2.7.1.144, 2.7.1.56 | ert:EUR_20890 or ert:EUR_28010 or ert:EUR_32140 | -
Protein-N(Pai)-Phosphohistidine:D-Galactosamine N(Pai)-Phosphotransferase | D-Chondrosamine + Protein N-pros-phosphohistidine <-> D-Galactosamine 6-phosphate + Protein histidine | cytosol | 2.7.1.69 | ppe:PEPE_0171 | -
Protein-N(pai)-phosphohistidine:sugar N(pai)-phosphotransferase | beta-Lactose + Protein N-pros-phosphohistidine <-> Lactose-6-phosphate + Protein histidine | cytosol | 2.7.1.69 | cac:CA_C2965 or lfm:LF20184_07480 or cac:CA_C2964 | -

Subsystem: Galactose metabolism